# Carbon metabolism - Abyssogena phaseoliformis symbiont
KEGG pathway aphf01200
Organism: Abyssogena phaseoliformis symbiont (Prokaryotes > Bacteria > other Gammaproteobacteria > unclassified Gammaproteobacteria)
The steps and any description are KEGG's general ones. This genome's genes are matched to them by orthology.
Class: Pathway map

Carbon metabolism is the most basic aspect of life. This map presents an overall view of central carbon metabolism, where the number of carbons is shown for each compound denoted by a circle, excluding a cofactor (CoA, CoM, THF, or THMPT) that is replaced by an asterisk. The map contains carbon utilization pathways of glycolysis (map00010), pentose phosphate pathway (map00030), and citrate cycle (map00020), and six known carbon fixation pathways (map00710 and map00720) as well as some pathways of methane metabolism (map00680). The six carbon fixation pathways are: (1) reductive pentose phosphate cycle (Calvin cycle) in plants and cyanobacteria that perform oxygenic photosynthesis, (2) reductive citrate cycle in photosynthetic green sulfur bacteria and some chemolithoautotrophs, (3) 3-hydroxypropionate bi-cycle in photosynthetic green nonsulfur bacteria, two variants of 4-hydroxybutyrate pathways in Crenarchaeota called (4) hydroxypropionate-hydroxybutyrate cycle and (5) dicarboxylate-hydroxybutyrate cycle, and (6) reductive acetyl-CoA pathway in methanogenic bacteria.

Glycolysis, core module involving three-carbon compounds (module M00002, complete in this genome):
1. Glycerone phosphate <=> D-Glyceraldehyde 3-phosphate. D-Glyceraldehyde 3-phosphate <=> Glycerone phosphate (R01015, EC 5.3.1.1). Catalysed by triosephosphate isomerase (TIM): tpiA (CVPH_1573).
2. D-Glyceraldehyde 3-phosphate <=> 3-Phospho-D-glyceroyl phosphate. D-Glyceraldehyde 3-phosphate + Orthophosphate + NAD+ <=> 3-Phospho-D-glyceroyl phosphate + NADH + H+ (R01061, EC 1.2.1.12). Catalysed by glyceraldehyde 3-phosphate dehydrogenase (phosphorylating): gapA (CVPH_1406).
3. 3-Phospho-D-glyceroyl phosphate <=> 3-Phospho-D-glycerate. ATP + 3-Phospho-D-glycerate <=> ADP + 3-Phospho-D-glyceroyl phosphate (R01512, EC 2.7.2.3). Catalysed by phosphoglycerate kinase: pgk (CVPH_1404).
4. 3-Phospho-D-glycerate <=> 2-Phospho-D-glycerate. 2-Phospho-D-glycerate <=> 3-Phospho-D-glycerate (R01518, EC 5.4.2.12). Catalysed by 2,3-bisphosphoglycerate-independent phosphoglycerate mutase: gpm (CVPH_1554).
5. 2-Phospho-D-glycerate <=> Phosphoenolpyruvate. 2-Phospho-D-glycerate <=> Phosphoenolpyruvate + H2O (R00658, EC 4.2.1.11). Catalysed by enolase 1/2/3: eno (CVPH_0300).
6. Phosphoenolpyruvate => Pyruvate. ATP + Pyruvate <=> ADP + Phosphoenolpyruvate (R00200, EC 2.7.1.40). Catalysed by pyruvate kinase: pyk (CVPH_1403).

Glycine cleavage system (module M00621, complete in this genome):
1. Glycine + Lipoylprotein <=> [Protein]-S8-aminomethyldihydrolipoyllysine + CO2 (R03425, EC 1.4.4.2). Catalysed by glycine cleavage system P protein (glycine dehydrogenase): gcvP (CVPH_0995).
2. [Protein]-S8-aminomethyldihydrolipoyllysine + Tetrahydrofolate <=> Dihydrolipoylprotein + 5,10-Methylenetetrahydrofolate + Ammonia (R04125, EC 2.1.2.10). Catalysed by glycine cleavage system T protein (aminomethyltransferase): gcvT (CVPH_1121).
3. Dihydrolipoylprotein => Lipoylprotein. Dihydrolipoylprotein + NAD+ <=> Lipoylprotein + NADH + H+ (R03815, EC 1.8.1.4). Catalysed by dihydrolipoyl dehydrogenase: lpdA (CVPH_1172).
4. From the substrate of step 2: Glycine + Tetrahydrofolate => Ammonia + 5,10-Methylenetetrahydrofolate. Glycine + Tetrahydrofolate + NAD+ <=> 5,10-Methylenetetrahydrofolate + Ammonia + CO2 + NADH + H+ (R01221, EC 1.4.1.27). Catalysed by glycine cleavage system P protein (glycine dehydrogenase): gcvP; dihydrolipoyl dehydrogenase: lpdA; glycine cleavage system T protein (aminomethyltransferase): gcvT; glycine cleavage system H protein: gcvH (CVPH_1120).

Serine biosynthesis, glycerate-3P => serine (module M00020, complete in this genome):
1. 3-Phospho-D-glycerate => 3-Phosphonooxypyruvate. 3-Phospho-D-glycerate + NAD+ <=> 3-Phosphonooxypyruvate + NADH + H+ (R01513, EC 1.1.1.95). Catalysed by D-3-phosphoglycerate dehydrogenase / 2-oxoglutarate reductase: serA (CVPH_0556).
2. 3-Phosphonooxypyruvate => O-Phospho-L-serine. O-Phospho-L-serine + 2-Oxoglutarate <=> 3-Phosphonooxypyruvate + L-Glutamate (R04173, EC 2.6.1.52). Catalysed by phosphoserine aminotransferase: serC (CVPH_0555).
3. O-Phospho-L-serine => L-Serine. O-Phospho-L-serine + H2O <=> L-Serine + Orthophosphate (R00582, EC 3.1.3.3). Catalysed by phosphoserine phosphatase: serB (CVPH_0170).

Citrate cycle, first carbon oxidation, oxaloacetate => 2-oxoglutarate (module M00010, complete in this genome):
1. Oxaloacetate + Acetyl-CoA <=> Citrate. Citrate + CoA <=> Acetyl-CoA + H2O + Oxaloacetate (R00351, EC 2.3.3.1, 2.3.3.5). Catalysed by citrate synthase: gltA (CVPH_1547).
2. Citrate => Isocitrate. Citrate <=> cis-Aconitate + H2O (R01325, EC 4.2.1.3). Catalysed by aconitate hydratase 2 / 2-methylisocitrate dehydratase: acnB (CVPH_1214). Then: Isocitrate <=> cis-Aconitate + H2O (R01900, EC 4.2.1.3). Catalysed by aconitate hydratase 2 / 2-methylisocitrate dehydratase: acnB. Alternatively: Citrate <=> Isocitrate (R01324, EC 4.2.1.3). Catalysed by aconitate hydratase 2 / 2-methylisocitrate dehydratase: acnB.
3. Isocitrate => 2-Oxoglutarate. Isocitrate + NADP+ <=> Oxalosuccinate + NADPH + H+ (R01899, EC 1.1.1.42). Catalysed by isocitrate dehydrogenase: icd (CVPH_0384). Then: Oxalosuccinate <=> 2-Oxoglutarate + CO2 (R00268, EC 1.1.1.42). Catalysed by isocitrate dehydrogenase: icd. Alternatively: Isocitrate + NADP+ <=> 2-Oxoglutarate + CO2 + NADPH + H+ (R00267, EC 1.1.1.42). Catalysed by isocitrate dehydrogenase: icd.

Reductive pentose phosphate cycle (Calvin cycle) (module M00165, partly present):
1. CO2 + D-Ribulose 1,5-bisphosphate => 3-Phospho-D-glycerate. D-Ribulose 1,5-bisphosphate + CO2 + H2O <=> 2 3-Phospho-D-glycerate (R00024, EC 4.1.1.39). Catalysed by ribulose-bisphosphate carboxylase large chain: rbcL (CVPH_0844).
2. 3-Phospho-D-glycerate <=> 3-Phospho-D-glyceroyl phosphate. Reaction R01512 (pgk), as in step 3 of module M00002.
3. 3-Phospho-D-glyceroyl phosphate <=> D-Glyceraldehyde 3-phosphate. Reaction R01061 (gapA), as in step 2 of module M00002.
4. D-Glyceraldehyde 3-phosphate <=> Glycerone phosphate. Reaction R01015 (tpiA), as in step 1 of module M00002.
5. D-Glyceraldehyde 3-phosphate + Glycerone phosphate <=> D-Fructose 1,6-bisphosphate. D-Fructose 1,6-bisphosphate <=> Glycerone phosphate + D-Glyceraldehyde 3-phosphate (R01068, EC 4.1.2.13). Catalysed by fructose-bisphosphate aldolase, class II: fbaA (CVPH_1402).
6. D-Fructose 1,6-bisphosphate => D-Fructose 6-phosphate. Reaction R00762. No gene is listed for this step.
7. D-Fructose 6-phosphate + D-Glyceraldehyde 3-phosphate <=> D-Erythrose 4-phosphate + D-Xylulose 5-phosphate (R01067, EC 2.2.1.1). Catalysed by transketolase: tktA (CVPH_1407).
8. D-Erythrose 4-phosphate + Glycerone phosphate => Sedoheptulose 1,7-bisphosphate. Sedoheptulose 1,7-bisphosphate <=> Glycerone phosphate + D-Erythrose 4-phosphate (R01829, EC 4.1.2.13). Catalysed by fructose-bisphosphate aldolase, class II: fbaA.
9. From the product of step 7: D-Erythrose 4-phosphate + D-Fructose 6-phosphate <=> Sedoheptulose 7-phosphate + D-Glyceraldehyde 3-phosphate. Reaction R08575. No gene is listed for this step.
10. From the product of step 8: Sedoheptulose 1,7-bisphosphate => Sedoheptulose 7-phosphate. Reaction R01845. No gene is listed for this step.
11. Sedoheptulose 7-phosphate + D-Glyceraldehyde 3-phosphate <=> D-Ribose 5-phosphate + D-Xylulose 5-phosphate (R01641, EC 2.2.1.1). Catalysed by transketolase: tktA.
12. D-Ribose 5-phosphate <=> D-Ribulose 5-phosphate (R01056, EC 5.3.1.6). Catalysed by ribose 5-phosphate isomerase A: rpiA (CVPH_0135).
13. From the product of step 11: D-Xylulose 5-phosphate <=> D-Ribulose 5-phosphate. D-Ribulose 5-phosphate <=> D-Xylulose 5-phosphate (R01529, EC 5.1.3.1). Catalysed by ribulose-phosphate 3-epimerase: rpe (CVPH_1555).
14. D-Ribulose 5-phosphate => D-Ribulose 1,5-bisphosphate. Reaction R01523. No gene is listed for this step.

Glycolysis (Embden-Meyerhof pathway), glucose => pyruvate (module M00001, partly present):
1. alpha-D-Glucose => alpha-D-Glucose 6-phosphate. Reaction R01786 or R02189 or R09085. No gene is listed for this step.
2. alpha-D-Glucose 6-phosphate <=> D-Fructose 6-phosphate (R13199, EC 5.3.1.9). Catalysed by glucose-6-phosphate isomerase: pgi (CVPH_1092).
3. D-Fructose 6-phosphate => D-Fructose 1,6-bisphosphate. ATP + D-Fructose 6-phosphate <=> ADP + D-Fructose 1,6-bisphosphate (R00756, EC 2.7.1.11). Catalysed by ATP-dependent phosphofructokinase / diphosphate-dependent phosphofructokinase: pfkA (CVPH_1372).
4. D-Fructose 1,6-bisphosphate <=> Glycerone phosphate + D-Glyceraldehyde 3-phosphate. Reaction R01068 (fbaA), as in step 5 of module M00165.
5. Glycerone phosphate <=> D-Glyceraldehyde 3-phosphate. Reaction R01015 (tpiA), as in step 1 of module M00002.
6. D-Glyceraldehyde 3-phosphate <=> 3-Phospho-D-glyceroyl phosphate. Reaction R01061 (gapA), as in step 2 of module M00002.
7. 3-Phospho-D-glyceroyl phosphate <=> 3-Phospho-D-glycerate. Reaction R01512 (pgk), as in step 3 of module M00002.
8. 3-Phospho-D-glycerate <=> 2-Phospho-D-glycerate. Reaction R01518 (gpm), as in step 4 of module M00002.
9. 2-Phospho-D-glycerate <=> Phosphoenolpyruvate. Reaction R00658 (eno), as in step 5 of module M00002.
10. Phosphoenolpyruvate => Pyruvate. Reaction R00200 (pyk), as in step 6 of module M00002.

Further reactions:
  Acetyl-CoA => Malonyl-CoA. ATP + Acetyl-CoA + HCO3- <=> ADP + Orthophosphate + Malonyl-CoA (R00742, EC 6.4.1.2). Catalysed by acetyl-CoA carboxylase, biotin carboxylase subunit: accC (CVPH_1544); acetyl-CoA carboxylase carboxyl transferase subunit alpha: accA (CVPH_1312); acetyl-CoA carboxylase carboxyl transferase subunit beta: accD (CVPH_1482); acetyl-CoA carboxylase biotin carboxyl carrier protein: accB (CVPH_1543).
  Fumarate <=> (S)-Malate. (S)-Malate <=> Fumarate + H2O (R01082, EC 4.2.1.2). Catalysed by fumarate hydratase, class I: fumB (CVPH_0962).
  (S)-3-Hydroxybutanoyl-CoA <=> Acetoacetyl-CoA. (S)-3-Hydroxybutanoyl-CoA + NAD+ <=> Acetoacetyl-CoA + NADH + H+ (R01975, EC 1.1.1.35). Catalysed by 3-hydroxyacyl-CoA dehydrogenase: fadB (CVPH_0691).
  Succinate <=> Succinyl-CoA. ATP + Succinate + CoA <=> ADP + Orthophosphate + Succinyl-CoA (R00405, EC 6.2.1.5). Catalysed by succinyl-CoA synthetase alpha subunit: sucD (CVPH_1278); succinyl-CoA synthetase beta subunit: sucC (CVPH_1277).
  D-Ribulose 1,5-bisphosphate => 2-Phosphoglycolate + 3-Phospho-D-glycerate. D-Ribulose 1,5-bisphosphate + Oxygen <=> 3-Phospho-D-glycerate + 2-Phosphoglycolate (R03140, EC 4.1.1.39). Catalysed by ribulose-bisphosphate carboxylase large chain: rbcL.
  Glycine => L-Serine. 5,10-Methylenetetrahydrofolate + Glycine + H2O <=> Tetrahydrofolate + L-Serine (R00945, EC 2.1.2.1). Catalysed by glycine hydroxymethyltransferase: glyA (CVPH_0548).
  Acetate => Acetyl-CoA. ATP + Acetate + CoA <=> AMP + Diphosphate + Acetyl-CoA (R00235, EC 6.2.1.1). Catalysed by acetyl-CoA synthetase: acs (CVPH_0362).
  10-Formyltetrahydrofolate => 5,10-Methenyltetrahydrofolate. 5,10-Methenyltetrahydrofolate + H2O <=> 10-Formyltetrahydrofolate + H+ (R01655, EC 3.5.4.9). Catalysed by methylenetetrahydrofolate dehydrogenase (NADP+) / methenyltetrahydrofolate cyclohydrolase: folD (CVPH_1035).
  5,10-Methenyltetrahydrofolate => 5,10-Methylenetetrahydrofolate. 5,10-Methylenetetrahydrofolate + NADP+ <=> 5,10-Methenyltetrahydrofolate + NADPH (R01220, EC 1.5.1.5). Catalysed by methylenetetrahydrofolate dehydrogenase (NADP+) / methenyltetrahydrofolate cyclohydrolase: folD.
  5,10-Methylenetetrahydrofolate => 5-Methyltetrahydrofolate. 5-Methyltetrahydrofolate + NAD+ <=> 5,10-Methylenetetrahydrofolate + NADH + H+ (R07168, EC 1.5.1.54). Catalysed by methylenetetrahydrofolate reductase (NADH): metF (CVPH_1051).
  (S)-Malate <=> Pyruvate + CO2. (S)-Malate + NADP+ <=> Pyruvate + CO2 + NADPH + H+ (R00216, EC 1.1.1.40). Catalysed by malate dehydrogenase (oxaloacetate-decarboxylating)(NADP+): maeB (CVPH_0991).
  L-Serine => O-Acetyl-L-serine. L-Serine + Acetyl-CoA <=> O-Acetyl-L-serine + CoA (R00586, EC 2.3.1.30). Catalysed by serine O-acetyltransferase: cysE (CVPH_0617).
  D-Ribose 5-phosphate <=> 5-Phospho-alpha-D-ribose 1-diphosphate. ATP + D-Ribose 5-phosphate <=> AMP + 5-Phospho-alpha-D-ribose 1-diphosphate (R01049, EC 2.7.6.1). Catalysed by ribose-phosphate pyrophosphokinase: prsA (CVPH_1326).
  (Z)-But-2-ene-1,2,3-tricarboxylate <=> (2S,3R)-3-Hydroxybutane-1,2,3-tricarboxylate. (2S,3R)-3-Hydroxybutane-1,2,3-tricarboxylate <=> (Z)-But-2-ene-1,2,3-tricarboxylate + H2O (R04425, EC 4.2.1.99). Catalysed by aconitate hydratase 2 / 2-methylisocitrate dehydratase: acnB.
  Isocitrate => Glyoxylate. Isocitrate <=> Succinate + Glyoxylate (R00479, EC 4.1.3.1). Catalysed by isocitrate/methylisocitrate lyase: aceA (CVPH_0666).
  Pyruvate => Acetyl-CoA. Pyruvate + CoA + NAD+ <=> Acetyl-CoA + CO2 + NADH + H+ (R00209, EC 1.2.1.104). Catalysed by pyruvate dehydrogenase E1 component: aceE (CVPH_0435); dihydrolipoyl dehydrogenase: lpdA; pyruvate dehydrogenase E2 component (dihydrolipoyllysine-residue acetyltransferase): aceF (CVPH_1171).
  2-Oxoglutarate => Succinyl-CoA. 2-Oxoglutarate + CoA + NAD+ <=> Succinyl-CoA + CO2 + NADH + H+ (R08549, EC 1.2.1.105). Catalysed by dihydrolipoyl dehydrogenase: lpdA.
  alpha-D-Glucose 6-phosphate <=> beta-D-Fructose 6-phosphate (R02740, EC 5.3.1.9). Catalysed by glucose-6-phosphate isomerase: pgi.
  L-Serine => Ammonia + Pyruvate. L-Serine <=> Pyruvate + Ammonia (R00220, EC 4.3.1.19). Catalysed by threonine dehydratase: ilvA (CVPH_0379).

Modules complete in this genome:
  Serine biosynthesis, glycerate-3P => serine (M00020)
  Citrate cycle, first carbon oxidation, oxaloacetate => 2-oxoglutarate (M00010)
  Glycolysis, core module involving three-carbon compounds (M00002)
  PRPP biosynthesis, ribose-5P => PRPP (M00005)
  Glycine cleavage system (M00621)
  Pyruvate oxidation, pyruvate => acetyl-CoA (M00307)
